Metabolite Repair in an organism or community that the file does not name
Subsystem of SRR9222419.asm1 (Gibbons-Lab/2021_microbiome_course_data), a genome-scale metabolic model of an organism or community that the file does not name. It holds 8 reactions and 2 genes.
The model file names no subsystems; reactions are grouped by the subsystem or pathway that their identifiers have in BiGG, VMH, KEGG or MetaCyc, so a group may be only a fragment of its pathway.

- H2O + Nicotinamide adenine dinucleotide - reduced -> (R)-NADHX in the cytosol. NADH hydratase, encoded by k141_292_39 (can also be spontaneous).
- Adenosine 5'-(3-{5-[(2S)-5-carbamoyl-2-hydroxy-3,4-dihydropyridin-1-yl]-5-deoxy-?-D-ribofuranosyl} dihydrogen diphosphate) <-> (R)-NADHX in the cytosol. NADHX epimerase, encoded by k141_172_64.
- H2O + Nicotinamide adenine dinucleotide - reduced -> Adenosine 5'-(3-{5-[(2S)-5-carbamoyl-2-hydroxy-3,4-dihydropyridin-1-yl]-5-deoxy-?-D-ribofuranosyl} dihydrogen diphosphate) in the cytosol. NADH hydratase, encoded by k141_292_39 (can also be spontaneous).
- ADP + Adenosine 5'-(3-{5-[(2S)-5-carbamoyl-2-hydroxy-3,4-dihydropyridin-1-yl]-5-deoxy-?-D-ribofuranosyl} dihydrogen diphosphate) -> AMP + H+ + Nicotinamide adenine dinucleotide - reduced + Phosphate in the cytosol. NADHX dehydratase, encoded by k141_172_64.
- H2O + Nicotinamide adenine dinucleotide phosphate - reduced -> (R)-NADPHX in the cytosol. NADPH hydratase, encoded by k141_292_39 (can also be spontaneous).
- (R)-NADPHX <-> (S)-NADPHX in the cytosol. NADPHX epimerase, encoded by k141_172_64.
- ADP + (S)-NADPHX -> AMP + H+ + Nicotinamide adenine dinucleotide phosphate - reduced + Phosphate in the cytosol. NADPHX dehydratase, encoded by k141_172_64.
- H2O + Nicotinamide adenine dinucleotide phosphate - reduced -> (S)-NADPHX in the cytosol. NADPH hydratase, encoded by k141_292_39 (can also be spontaneous).

Genes: k141_292_39, k141_172_64